# Bacterial secretion system - Brevundimonas sp. NIBR11
KEGG pathway bren03070
Organism: Brevundimonas sp. NIBR11 (Prokaryotes > Bacteria > Alphaproteobacteria > Brevundimonas)
Projected from a reference pathway through KEGG orthologs, so not all of it need apply to this organism.
Only part of this genome's gene assignments is listed here.
Class: Environmental Information Processing > Membrane transport

Gram-negative bacteria secrete a wide range of proteins whose functions include biogenesis of organelles, such as pilli and flagella, nutrient acquisition, virulence, and efflux of drugs and other toxins. Six distinct secretion systems have been shown to mediate protein export through the inner and outer membranes of Gram-negative bacteria. These pathways are highly conserved throughout the Gram-negative bacterial species. In Gram-positive bacteria, secreted proteins are commonly translocated across the single membrane by the Sec pathway or the two-arginine (Tat) pathway.

Genes:
xcpQ (KKHFBJBL_00759): general secretion pathway protein D [K02453]
epsE (KKHFBJBL_00752): general secretion pathway protein E [K02454; EC 7.4.2.8]
epsF (KKHFBJBL_00751): general secretion pathway protein F [K02455]
xcpT (KKHFBJBL_00755): general secretion pathway protein G [K02456]
xcpV (KKHFBJBL_00757): general secretion pathway protein I [K02458]
xcpX (KKHFBJBL_00748): general secretion pathway protein K [K02460]
secA (KKHFBJBL_02687): preprotein translocase subunit SecA [K03070; EC 7.4.2.8]
secB (KKHFBJBL_02902): preprotein translocase subunit SecB [K03071]
secE (KKHFBJBL_01937): preprotein translocase subunit SecE [K03073]
secF (KKHFBJBL_00991): preprotein translocase subunit SecF [K03074]
secY (KKHFBJBL_01070): preprotein translocase subunit SecY [K03076]
ffh (KKHFBJBL_00007): signal recognition particle subunit SRP54 [K03106; EC 3.6.5.4]
ftsY (KKHFBJBL_02720): fused signal recognition particle receptor [K03110]
tatA (KKHFBJBL_01262): sec-independent protein translocase protein TatA [K03116]
tatB (KKHFBJBL_01263): sec-independent protein translocase protein TatB [K03117]
tatC (KKHFBJBL_01264): sec-independent protein translocase protein TatC [K03118]
yidC (KKHFBJBL_00072): YidC/Oxa1 family membrane protein insertase [K03217]
bepC (KKHFBJBL_01468): outer membrane protein [K12340]
